679190.3 (emmamglass/ProbioticsAndWomensHealth): Toluene degradation
Organism: Hoylesella buccalis ATCC 35310
4 reactions and 2 genes.
The model file names no subsystems; reactions are grouped by the subsystem or pathway that their identifiers have in BiGG, VMH, KEGG or MetaCyc, so a group may be only a fragment of its pathway.
Identifiers like thc:TCCBUS3UF1_17280 are KEGG genes, often of other species, which seem to stand in for this genome's matching genes.

reaction | equation | compartment | EC | gene rule | PMID
Dienelactone Hydrolase | 2-Chloro-5-methyl-cis-dienelactone + H2O ⇌ 2-Chloro-5-methylmaleylacetate + H+ | cytosol | 3.1.1.45 | thc:TCCBUS3UF1_17280 | -
Dienelactone Hydrolase | 3-Chloro-2-methylmaleylacetate + H+ → 3-Chloro-2-methyldienelactone + H2O | cytosol | 3.1.1.45 | thc:TCCBUS3UF1_17280 | -
Toluene,NADPH:oxogen oxidoreductase (2-hydroxylating) | Toluol + NADPH + O2 + H+ → o-Cresol + H2O + NADP | cytosol | 1.14.13.7 | achi:CDG60_14320 | -
o-Cresol,NADPH:oxogen oxidoreductase (2-hydroxylating) | NADPH + O2 + H+ + o-Cresol → H2O + NADP + 3-Methylcatechol | cytosol | 1.14.13.7 | achi:CDG60_14320 | -

Genes: thc:TCCBUS3UF1_17280, achi:CDG60_14320